One subsystem of filtered-Reactions.tbl (DriesClose/Validation-PaRMMoSaHN), a genome-scale metabolic model of an organism or community that the file does not name: 4 reactions and 1 gene.

1. L-proline:NAD+ 2-oxidoreductase, EC 1.5.1.49, 1.5.1.1
   2 H+ + NADH + 1-Pyrroline-2-carboxylate => NAD + L-Proline  (cytosol)
   Genes: KDHFCO_06010
   KEGG R01246; MetaNetX MNXR106883

2. L-proline:NADP+ 2-oxidoreductase, EC 1.5.1.49, 1.5.1.1
   2 H+ + NADPH + 1-Pyrroline-2-carboxylate => NADP + L-Proline  (cytosol)
   Genes: KDHFCO_06010
   KEGG R01249; MetaNetX MNXR106884

3. L-Pipecolate:NAD+ 2-oxidoreductase, EC 1.5.1.49, 1.5.1.1
   NAD + L-Pipecolate => 2 H+ + NADH + delta1-Piperideine-2-carboxylate  (cytosol)
   Genes: KDHFCO_06010
   KEGG R02201; MetaNetX MNXR94712

4. L-Pipecolate:NADP+ 2-oxidoreductase, EC 1.5.1.49, 1.5.1.1
   NADP + L-Pipecolate => 2 H+ + NADPH + delta1-Piperideine-2-carboxylate  (cytosol)
   Genes: KDHFCO_06010
   KEGG R02203; MetaNetX MNXR94711

Subsystem: trans-3-hydroxy-L-proline degradation